# Cardiolipin Biosynthesis CL(i-14:0/18:2(9Z,11Z)/22:0/i-24:0) (SMP0242293, PW244045)

Organism: Homo sapiens
Category: Metabolite Pathway / Metabolic

## Description
Cardiolipin (CL) is an important component of the inner mitochondrial membrane where it constitutes about 20% of the total lipid composition. It is essential for the optimal function of numerous enzymes that are involved in mitochondrial energy metabolism (Wikipedia). Cardiolipin biosynthesis occurs mainly in the mitochondria, but there also exists an alternative synthesis route for CDP-diacylglycerol that takes place in the endoplasmic reticulum. This second route may supplement this pathway. All membrane-localized enzymes are coloured dark green in the image. First, dihydroxyacetone phosphate (or glycerone phosphate) from glycolysis is used by the cytosolic enzyme glycerol-3-phosphate dehydrogenase [NAD(+)] to synthesize sn-glycerol 3-phosphate. Second, the mitochondrial outer membrane enzyme glycerol-3-phosphate acyltransferase esterifies an acyl-group to the sn-1 position of sn-glycerol 3-phosphate to form 1-acyl-sn-glycerol 3-phosphate (lysophosphatidic acid or LPA). Third, the enzyme 1-acyl-sn-glycerol-3-phosphate acyltransferase converts LPA into phosphatidic acid (PA or 1,2-diacyl-sn-glycerol 3-phosphate) by esterifying an acyl-group to the sn-2 position of the glycerol backbone. PA is then transferred to the inner mitochondrial membrane to continue cardiolipin synthesis. Fourth, magnesium-dependent phosphatidate cytidylyltransferase catalyzes the conversion of PA into CDP-diacylglycerol. Fifth, CDP-diacylglycerol--glycerol-3-phosphate 3-phosphatidyltransferase synthesizes phosphatidylglycerophosphate (PGP). Sixth, phosphatidylglycerophosphatase and protein-tyrosine phosphatase dephosphorylates PGP to form phosphatidylglycerol (PG). Last, cardiolipin synthase catalyzes the synthesis of cardiolipin by transferring a phosphatidyl group from a second CDP-diacylglycerol to PG. It requires a divalent metal cation cofactor.

## Reactions among these elements
1. Dihydroxyacetone phosphate + NADH => Glycerol 3-phosphate + NAD; catalyst: Glycerol-3-phosphate dehydrogenase [NAD(+)], cytoplasmic (GPD1)
2. Isotetradecanoyl-CoA + Glycerol 3-phosphate => Coenzyme A + LysoPA(i-14:0/0:0); catalyst: Glycerol-3-phosphate acyltransferase (GPAM)

## Proteins
Glycerol-3-phosphate dehydrogenase [NAD(+)], cytoplasmic (GPD1, P21695); 1-Acyl-sn-glycerol-3-phosphate acyltransferase epsilon (AGPAT5, Q9NUQ2); Phosphatidate cytidylyltransferase 2 (CDS2, O95674); CDP-diacylglycerol--glycerol-3-phosphate 3-phosphatidyltransferase, mitochondrial (PGS1, Q32NB8); Phosphatidylglycerophosphatase and protein-tyrosine phosphatase 1 (PTPMT1, Q8WUK0); Cardiolipin synthase (CRLS1, Q9UJA2); Glycerol-3-phosphate acyltransferase

## Genes in the diagram
GPAM

## Metabolites
(9Z,11Z)-Octadecadienoyl-CoA; CDP-DG(i-14:0/18:2(9Z,11Z)); Coenzyme A; Cytidine monophosphate; Cytidine triphosphate; Dihydroxyacetone phosphate; Glycerol 3-phosphate; Hydrogen Ion; Isotetradecanoyl-CoA; LysoPA(i-14:0/0:0); NAD; NADH; PG(16:0/16:0); Phosphate; Pyrophosphate; Water

## References
PMID 16678169, PMID 21173190, PMID 22409430, PMID 16460752, PMID 24549054, PMID 7772607, PMID 14702039, PMID 17974005